sucrose degradation VII (sucrose 3-dehydrogenase) in an organism or community that the file does not name
Subsystem of BF (cumbof/muODE), a genome-scale metabolic model of an organism or community that the file does not name. It holds 3 reactions and 1 gene.

1. ATP:D-fructose 6-phosphotransferase (rxn00547_c0), EC 2.7.1.1, 2.7.1.2
   ATP + D-Fructose → H+ + ADP + D-fructose-6-phosphate  (cytosol)
   Genes: CR626927_1_484
   KEGG R00760; MetaNetX MNXR106668

2. ATP:D-fructose 6-phosphotransferase (rxn15081_c0), EC 2.7.1.1, 2.7.1.2
   ATP + D-Fructose → H+ + ADP + 6-O-phosphonato-beta-D-fructofuranose  (cytosol)
   Genes: CR626927_1_484

3. ATP:D-fructose 6-phosphotransferase (rxn15435_c0), EC 2.7.1.1, 2.7.1.2
   ATP + FRUCTOSE → H+ + ADP + 6-O-phosphonato-beta-D-fructofuranose  (cytosol)
   Genes: CR626927_1_484